Propanoate metabolism in Acinetobacter baumannii SDF
Subsystem of AGORA2 Acinetobacter baumannii SDF, a genome-scale metabolic model of Acinetobacter baumannii SDF, version 2.01. It holds 7 reactions and 10 genes.

reaction | equation | compartment | EC | gene rule | PMID
AACOAT: Acetoacetyl Coenzyme A:Acetate Coa-Transferase | Acetoacetate + ATP + CoA => Acetoacetyl-CoA + AMP + Diphosphate | cytosol | 6.2.1.16 | Acinetobacter_baumannii_SDF__.RAST.CDS.3001 or (unknown gene and (Acinetobacter_baumannii_SDF__.RAST.CDS.3001 or Acinetobacter_baumannii_SDF__.RAST.CDS.1879 or Acinetobacter_baumannii_SDF__.RAST.CDS.195 or Acinetobacter_baumannii_SDF__.RAST.CDS.1880)) | -
ACCOAL: Acetate Coenzyme A Ligase (ADP-Forming) | ATP + CoA + Propionate => ADP + phosphate + Propanoyl-CoA | cytosol | 6.2.1.13 | unknown gene and Acinetobacter_baumannii_SDF__.RAST.CDS.3312 | -
MCITS: 2-Methylcitrate Synthase | H2O + Oxaloacetate + Propanoyl-CoA => 2-methylcitrate(3-) + CoA + H+ | cytosol | 2.3.3.5 | Acinetobacter_baumannii_SDF__.RAST.CDS.85 | -
MCITD: 2-methylcitrate dehydratase | 2-methylcitrate(3-) => (Z)-but-2-ene-1,2,3-tricarboxylate + H2O | cytosol | 4.2.1.79 | Acinetobacter_baumannii_SDF__.RAST.CDS.86 | -
MICITDr: 2-Methylisocitrate Dehydratase | (Z)-but-2-ene-1,2,3-tricarboxylate + H2O <=> (2S,3R)-3-hydroxybutane-1,2,3-tricarboxylate | cytosol | 4.2.1.99 | Acinetobacter_baumannii_SDF__.RAST.CDS.1542 | -
MCITL2: methylisocitrate lyase | (2S,3R)-3-hydroxybutane-1,2,3-tricarboxylate <=> Pyruvate + Succinate | cytosol | 4.1.3.30 | Acinetobacter_baumannii_SDF__.RAST.CDS.84 | -
PTA2: Phosphate acetyltransferase | phosphate + Propanoyl-CoA => CoA + Propanoyl phosphate | cytosol | 2.3.1.8 | Acinetobacter_baumannii_SDF__.RAST.CDS.2917 | -

Genes: Acinetobacter_baumannii_SDF__.RAST.CDS.3001, Acinetobacter_baumannii_SDF__.RAST.CDS.1879, Acinetobacter_baumannii_SDF__.RAST.CDS.195, Acinetobacter_baumannii_SDF__.RAST.CDS.1880, Acinetobacter_baumannii_SDF__.RAST.CDS.3312, Acinetobacter_baumannii_SDF__.RAST.CDS.86, Acinetobacter_baumannii_SDF__.RAST.CDS.84, Acinetobacter_baumannii_SDF__.RAST.CDS.85, Acinetobacter_baumannii_SDF__.RAST.CDS.1542, Acinetobacter_baumannii_SDF__.RAST.CDS.2917